EMBL GEMs Eisenbergiella tayi NML 110608: Fatty Acid Degradation
Organism: Eisenbergiella tayi NML 110608
3 reactions and 4 genes.
The model file names no subsystems; reactions are grouped by the subsystem or pathway that their identifiers have in BiGG, VMH, KEGG or MetaCyc, so a group may be only a fragment of its pathway.

1. Acyl-CoA dehydrogenase (butanoyl-CoA), EC 1.3.99.2
   Crotonoyl-CoA + H+ + NADH -> Butanoyl-CoA + NAD+  (cytosol)
   Genes: BLA28_RS22655 or WP_081331011.1

2. Acyl-CoA dehydrogenase (hexanoyl-CoA), EC 1.3.1.44
   H+ + Trans-Hex-2-enoyl-CoA + NADH -> Hexanoyl-CoA (n-C6:0CoA) + NAD+  (cytosol)
   Genes: WP_081331011.1

3. Fatty acid  CoA ligase  tetradecanoate
   ATP + CoA + Tetradecanoate (n-C14:0) -> AMP + Diphosphate + Tetradecanoyl-CoA (n-C14:0CoA)  (cytosol)
   Genes: WP_069152620.1 or WP_069152709.1